One subsystem of Path2Models BMID000000142063, a genome-scale metabolic model of Campylobacter jejuni subsp. jejuni PT14: 12 reactions and 13 genes.
The model assigns no subsystems; reactions are grouped by the KEGG pathway of their KEGG reaction, so a group may be only a fragment of its pathway. Arrows are two-way because the pipeline did not curate directions.

1. protoheme ferro-lyase (protoporphyrin-forming), EC 4.99.1.1
   2 H(+) + heme b <=> Fe(2+) + Protoporphyrin  (intracellular)
   Genes: A911_02455 or A911_04060
   KEGG R00310

2. Fe(II):oxygen oxidoreductase, EC 1.16.3.1
   4 H(+) + 4 Fe(2+) + dioxygen <=> 4 Fe(3+) + 2 H2O  (intracellular)
   Genes: A911_02990
   KEGG R00078

3. Uroporphyrinogen-III carboxy-lyase, EC 4.1.1.37
   4 H(+) + uroporphyrinogen III(8-) <=> 4 CO(2) + coproporphyrinogen III(4-)  (intracellular)
   Genes: A911_06035
   KEGG R03197

4. coproporphyrinogen-III:S-adenosyl-L-methionine oxidoreductase(decarboxylating), EC 1.3.99.22
   2 CO(2) + 2 5'-deoxyadenosine + protoporphyrinogen(2-) + 2 L-methionine zwitterion <=> 2 S-adenosyl-L-methionine + coproporphyrinogen III(4-)  (intracellular)
   Genes: A911_02830 or A911_04785
   KEGG R06895

5. Coproporphyrinogen:oxygen oxidoreductase(decarboxylating), EC 1.3.3.3
   2 H(+) + dioxygen + coproporphyrinogen III(4-) <=> 2 CO(2) + 2 H2O + protoporphyrinogen(2-)  (intracellular)
   Genes: A911_02830 or A911_04785
   KEGG R03220

6. Uroporphyrinogen I carboxy-lyase, EC 4.1.1.37
   4 H(+) + uroporphyrinogen I <=> 4 CO(2) + coproporphyrinogen I  (intracellular)
   Genes: A911_06035
   KEGG R04972

7. Hydroxymethylbilane hydro-lyase(cyclizing), EC 4.2.1.75
   H2O + uroporphyrinogen III(8-) <=> preuroporphyrinogen(8-)  (intracellular)
   Genes: A911_05225
   KEGG R03165

8. porphobilinogen:(4-[2-carboxyethyl]-3-[carboxymethyl]pyrrol-2-yl)methyltransferase (hydrolysing), EC 2.5.1.61, 4.2.1.24, 4.3.1.8
   H2O + 4 porphobilinogen(1-) <=> 4 NH4(+) + preuroporphyrinogen(8-)  (intracellular)
   Genes: A911_02655
   KEGG R00084

9. 5-aminolevulinate hydro-lyase (adding 5-aminolevulinate and cyclizing; porphobilinogen-forming), EC 4.2.1.24
   H(+) + 2 H2O + porphobilinogen(1-) <=> 2 5-aminolevulinate  (intracellular)
   Genes: A911_04800
   KEGG R00036

10. (S)-4-Amino-5-oxopentanoate 4,5-aminomutase, EC 5.4.3.8
   5-aminolevulinate <=> (S)-4-amino-5-oxopentanoic acid zwitterion  (intracellular)
   Genes: A911_04140
   KEGG R02272

11. L-glutamate-semialdehyde: NADP+ oxidoreductase(L-glutamyl-tRNA(Glu)-forming), EC 1.2.1.70
   H(+) + NADPH + L-glutamyl-tRNA(Glu) <=> (S)-4-amino-5-oxopentanoic acid zwitterion + NADP(+) + tRNA(Glu)  (intracellular)
   Genes: A911_02640
   KEGG R04109

12. L-glutamate:tRNA(Glu) ligase (AMP-forming), EC 6.1.1.17, 6.1.1.24
   ATP + L-glutamate + tRNA(Glu) <=> diphosphate(3-) + AMP + L-glutamyl-tRNA(Glu)  (intracellular)
   Genes: A911_04100 or A911_06255
   KEGG R05578

Subsystem: Porphyrin and chlorophyll metabolism